# Glycerolipid metabolism - Candidatus Endomicrobiellum trichonymphae Rs-D17
KEGG pathway eti00561
Organism: Candidatus Endomicrobiellum trichonymphae Rs-D17 (Prokaryotes > Bacteria > Elusimicrobiota > Endomicrobiellum)
Projected from a reference pathway through KEGG orthologs, so not all of it need apply to this organism.
Only part of this genome's gene assignments is listed here.
Class: Metabolism > Lipid metabolism

Reactions
* 1-Acyl-sn-glycerol 3-phosphate => Phosphatidate. Phosphatidate + CoA <=> 1-Acyl-sn-glycerol 3-phosphate + Acyl-CoA (R02241, EC 2.3.1.51). Catalysed by 1-acyl-sn-glycerol-3-phosphate acyltransferase: plsC (RSTT_623).
* Acyl phosphate + sn-Glycerol 3-phosphate => 1-Acyl-sn-glycerol 3-phosphate. Acyl phosphate + sn-Glycerol 3-phosphate <=> 1-Acyl-sn-glycerol 3-phosphate + Orthophosphate (R12241, EC 2.3.1.275). Catalysed by acyl phosphate:glycerol-3-phosphate acyltransferase: RSTT_123.
* Acyl-[acyl-carrier protein] => Acyl phosphate. Acyl-[acyl-carrier protein] + Orthophosphate <=> Acyl phosphate + Acyl-carrier protein (R12240, EC 2.3.1.274). Catalysed by phosphate acyltransferase: plsX (RSTT_567).
